2018038.0 (lanl/friendlyNets): Cysteine and methionine metabolism
Organism: Collinsella sp. TF06-26
15 reactions and 17 genes.
The model file names no subsystems; reactions are grouped by the subsystem or pathway that their identifiers have in BiGG, VMH, KEGG or MetaCyc, so a group may be only a fragment of its pathway.

reaction | equation | compartment | EC | gene rule | PMID
rxn00423_c0: acetyl-CoA:L-serine O-acetyltransferase | Acetyl-CoA + L-Serine → CoA + O-Acetyl-L-serine | cytosol | 2.3.1.30 | WP_089573511.1 | -
rxn00649_c0: O3-acetyl-L-serine:hydrogen-sulfide 2-amino-2-carboxyethyltransferase | H2S + O-Acetyl-L-serine → Acetate + L-Cysteine | cytosol | 2.5.1.47, 2.5.1.65 | WP_089572177.1 | -
rxn00647_c0: L-Cysteine:2-oxoglutarate aminotransferase | 2-Oxoglutarate + L-Cysteine ⇌ Mercaptopyruvate + L-Glutamate | cytosol | 2.6.1.1, 2.6.1.3 | WP_089573487.1 or WP_089572501.1 or WP_089572020.1 or WP_089573041.1 or WP_089573345.1 or WP_089573693.1 | -
rxn02229_c0: 3-Mercaptopyruvate:cyanide sulfurtransferase | Sulfite + Mercaptopyruvate → Pyruvate + H2S2O3 | cytosol | 2.8.1.2 | - | -
rxn06078_c0: O-acetyl-L-homoserine acetate-lyase (L-homocysteine forming) | O-Acetyl-L-homoserine + H2S2O3 + trdrd → Acetate + H+ + Sulfite + Homocysteine + trdox | cytosol | - | WP_089572985.1 or WP_089571610.1 | -
rxn00693_c0: 5-Methyltetrahydrofolate:L-homocysteine S-methyltransferase | Homocysteine + 5-Methyltetrahydrofolate ⇌ L-Methionine + Tetrahydrofolate | cytosol | 2.1.1.13 | WP_199408760.1 or WP_035138801.1 or WP_089573171.1 | -
rxn00126_c0: ATP:L-methionine S-adenosyltransferase | L-Methionine + H2O + ATP → Phosphate + PPi + S-Adenosyl-L-methionine + H+ | cytosol | 2.5.1.6 | WP_089571822.1 | -
rxn15395_c0: O-Succinyl-L-homoserine succinate-lyase (adding cysteine) | L-Cysteine + O-Succinyl-L-homoserine ⇌ (2R)-2-azaniumyl-4-{[(2R)-2-azaniumyl-2-carboxylatoethyl]sulfanyl}butanoate + Succinate + H+ | cytosol | 2.5.1.48, 4.2.99.9 | WP_089572985.1 or WP_089571610.1 | -
rxn01021_c0: Methylthioadenosine methylthioribohydrolase | 5-Methylthioadenosine + H2O ⇌ Adenine + 5-Methylthio-D-ribose | cytosol | 3.2.2.16, 3.2.2.9 | (WP_158548906.1 or WP_089572351.1) and (WP_158548906.1 or WP_089572351.1) | -
rxn00143_c0: S-Adenosyl-L-homocysteine homocysteinylribohydrolase | H2O + S-Adenosyl-homocysteine ⇌ Adenine + S-Ribosylhomocysteine | cytosol | 3.2.2.9 | WP_158548906.1 or WP_089572351.1 | -
rxn01304_c0: Succinyl-CoA:L-homoserine O-succinyltransferase | Succinyl-CoA + L-Homoserine → CoA + O-Succinyl-L-homoserine | cytosol | 2.3.1.46 | WP_055250586.1 | -
rxn05957_c0: O4-succinyl-L-homoserine:hydrogen sulfide S-(3-amino-3-carboxypropyl)transferase | O-Succinyl-L-homoserine + H2S → Succinate + Homocysteine | cytosol | 2.5.1.-, 2.5.1.48 | WP_089572985.1 or WP_089571610.1 | -
rxn01303_c0: Acetyl-CoA:L-homoserine O-acetyltransferase | Acetyl-CoA + L-Homoserine → CoA + O-Acetyl-L-homoserine | cytosol | 2.3.1.31 | - | -
rxn00952_c0: O-acetyl-L-homoserine:hydrogen sulfide S-(3-amino-3-carboxypropyl)transferase | H2S + O-Acetyl-L-homoserine → Acetate + Homocysteine | cytosol | 2.5.1.49, 4.2.99.10 | WP_089572985.1 or WP_089571610.1 | -
rxn00141_c0: S-Adenosyl-L-homocysteine hydrolase | H2O + S-Adenosyl-homocysteine → Homocysteine + Adenosine | cytosol | 3.3.1.1 | - | -